tRNA charging in an organism or community that the file does not name
Subsystem of bg11-EX_photon_e:478.046-treatment_9h_43.5Context_Model (extrevaro/e-merlin), a genome-scale metabolic model of an organism or community that the file does not name. It holds 12 reactions and 14 genes.
The model file names no subsystems; reactions are grouped by the subsystem or pathway that their identifiers have in BiGG, VMH, KEGG or MetaCyc, so a group may be only a fragment of its pathway.

1. Arginyl-tRNA synthetase, EC 6.1.1.19
   ATP C10H12N5O13P3 + L-Arginine + TRNA(Arg) → Diphosphate + AMP C10H12N5O7P + L-Arginyl-tRNA(Arg)  (cytosol)
   Genes: SGL_RS16720

2. Asparaginyl-tRNA synthetase, EC 6.1.1.22
   ATP C10H12N5O13P3 + L-Asparagine + TRNA Asn C10H17O10PR2 → Diphosphate + AMP C10H12N5O7P + L-Asparaginyl-tRNA(Asn)  (cytosol)
   Genes: SGL_RS16775

3. Alanyl-tRNA synthetase, EC 6.1.1.7
   ATP C10H12N5O13P3 + L-Alanine + TRNA(Ala) → Diphosphate + AMP C10H12N5O7P + L-Alanyl-tRNA(Ala)  (cytosol)
   Genes: SGL_RS11990

4. Cysteinyl-tRNA synthetase, EC 6.1.1.15, 6.1.1.16
   ATP C10H12N5O13P3 + L-Cysteine + TRNA(Cys) → Diphosphate + AMP C10H12N5O7P + L-Cysteinyl-tRNA(Cys)  (cytosol)
   Genes: SGL_RS11450

5. Glycyl-tRNA synthetase, EC 6.1.1.14
   ATP C10H12N5O13P3 + Glycine + TRNA(Gly) → Diphosphate + AMP C10H12N5O7P + Glycyl-tRNA(Gly)  (cytosol)
   Genes: SGL_RS13565 and SGL_RS14290

6. Histidyl-tRNA synthetase, EC 6.1.1.21
   ATP C10H12N5O13P3 + L-Histidine + TRNA(His) → Diphosphate + AMP C10H12N5O7P + L-Histidyl-tRNA(His)  (cytosol)
   Genes: SGL_RS13330

7. Leucyl-tRNA synthetase, EC 6.1.1.4
   ATP C10H12N5O13P3 + L-Leucine + TRNA(Leu) → Diphosphate + AMP C10H12N5O7P + L-Leucyl-tRNA(Leu)  (cytosol)
   Genes: SGL_RS05615

8. Methionyl-tRNA synthetase, EC 6.1.1.10
   ATP C10H12N5O13P3 + L-Methionine + TRNA(Met) → Diphosphate + AMP C10H12N5O7P + L-Methionyl-tRNA (Met)  (cytosol)
   Genes: SGL_RS14365

9. Threonyl-tRNA synthetase, EC 6.1.1.3
   ATP C10H12N5O13P3 + L-Threonine + TRNA(Thr) → Diphosphate + AMP C10H12N5O7P + L-Threonyl-tRNA(Thr)  (cytosol)
   Genes: SGL_RS15335

10. Tyrosyl-tRNA synthetase, EC 6.1.1.1
   ATP C10H12N5O13P3 + L-Tyrosine + TRNA(Tyr) → Diphosphate + AMP C10H12N5O7P + L-Tyrosyl-tRNA(Tyr)  (cytosol)
   Genes: SGL_RS04920 or SGL_RS04935

11. Valyl-tRNA synthetase, EC 6.1.1.9
   ATP C10H12N5O13P3 + L-Valine + TRNA(Val) → Diphosphate + AMP C10H12N5O7P + L-Valyl-tRNA(Val)  (cytosol)
   Genes: SGL_RS16980

12. Prolyl-tRNA synthetase, EC 6.1.1.15
   ATP C10H12N5O13P3 + L-Proline + TRNA(Pro) → Diphosphate + AMP C10H12N5O7P + L-Prolyl-tRNA(Pro)  (cytosol)
   Genes: SGL_RS09270